Pentose phosphate pathway - Pandoraea pnomenusa 3kgm
KEGG pathway ppk00030
Organism: Pandoraea pnomenusa 3kgm (Prokaryotes > Bacteria > Betaproteobacteria > Pandoraea)
The steps and any description are KEGG's general ones. This genome's genes are matched to them by orthology.
Class: Metabolism > Carbohydrate metabolism

Pentose phosphate pathway, non-oxidative phase, fructose-6P => ribose-5P (module M00007, complete in this genome)
1) D-Fructose 6-phosphate + D-Glyceraldehyde 3-phosphate <=> D-Erythrose 4-phosphate + D-Xylulose 5-phosphate (R01067, EC 2.2.1.1). Catalysed by transketolase: U875_02305.
2) D-Erythrose 4-phosphate + D-Fructose 6-phosphate <=> Sedoheptulose 7-phosphate + D-Glyceraldehyde 3-phosphate. Sedoheptulose 7-phosphate + D-Glyceraldehyde 3-phosphate <=> D-Erythrose 4-phosphate + D-Fructose 6-phosphate (R08575, EC 2.2.1.2). Catalysed by transaldolase: U875_13585.
3) Sedoheptulose 7-phosphate + D-Glyceraldehyde 3-phosphate <=> D-Ribose 5-phosphate + D-Xylulose 5-phosphate (R01641, EC 2.2.1.1). Catalysed by transketolase: U875_02305.
4) D-Xylulose 5-phosphate <=> D-Ribulose 5-phosphate. D-Ribulose 5-phosphate <=> D-Xylulose 5-phosphate (R01529, EC 5.1.3.1). Catalysed by ribulose-phosphate 3-epimerase: U875_01380.
5) D-Ribulose 5-phosphate <=> D-Ribose 5-phosphate. D-Ribose 5-phosphate <=> D-Ribulose 5-phosphate (R01056, EC 5.3.1.6). Catalysed by ribose 5-phosphate isomerase A: U875_13580.

Entner-Doudoroff pathway, glucose-6P => glyceraldehyde-3P + pyruvate (module M00008, complete in this genome)
1) beta-D-Glucose 6-phosphate => D-Glucono-1,5-lactone 6-phosphate. beta-D-Glucose 6-phosphate + NADP+ <=> D-Glucono-1,5-lactone 6-phosphate + NADPH + H+ (R02736, EC 1.1.1.363, 1.1.1.49). Catalysed by glucose-6-phosphate 1-dehydrogenase: U875_18150.
2) D-Glucono-1,5-lactone 6-phosphate => 6-Phospho-D-gluconate. D-Glucono-1,5-lactone 6-phosphate + H2O <=> 6-Phospho-D-gluconate (R02035, EC 3.1.1.31). Catalysed by 6-phosphogluconolactonase: U875_26640.
3) 6-Phospho-D-gluconate => 2-Dehydro-3-deoxy-6-phospho-D-gluconate. 6-Phospho-D-gluconate <=> 2-Dehydro-3-deoxy-6-phospho-D-gluconate + H2O (R02036, EC 4.2.1.12). Catalysed by phosphogluconate dehydratase: U875_18155, U875_19490.
4) 2-Dehydro-3-deoxy-6-phospho-D-gluconate <=> D-Glyceraldehyde 3-phosphate + Pyruvate (R05605, EC 4.1.2.14). Catalysed by 2-dehydro-3-deoxyphosphogluconate aldolase / (4S)-4-hydroxy-2-oxoglutarate aldolase: U875_19485.

Pentose phosphate pathway (Pentose phosphate cycle) (module M00004, partly present)
1) beta-D-Glucose 6-phosphate => D-Glucono-1,5-lactone 6-phosphate. Reaction R02736 (U875_18150), as in step 1 of module M00008. Alternatively: beta-D-Glucose 6-phosphate + NAD+ <=> D-Glucono-1,5-lactone 6-phosphate + NADH + H+ (R10907, EC 1.1.1.363). Catalysed by glucose-6-phosphate 1-dehydrogenase: U875_18150.
2) D-Glucono-1,5-lactone 6-phosphate => 6-Phospho-D-gluconate. Reaction R02035 (U875_26640), as in step 2 of module M00008.
3) 6-Phospho-D-gluconate => D-Ribulose 5-phosphate. Reaction R01528 or R10221. No gene is listed for this step.
4) D-Ribulose 5-phosphate <=> D-Xylulose 5-phosphate. Reaction R01529 (U875_01380), as in step 4 of module M00007.
5) From the product of step 3: D-Ribulose 5-phosphate <=> D-Ribose 5-phosphate. Reaction R01056 (U875_13580), as in step 5 of module M00007.
6) D-Ribose 5-phosphate + D-Xylulose 5-phosphate <=> Sedoheptulose 7-phosphate + D-Glyceraldehyde 3-phosphate. Reaction R01641 (U875_02305), as in step 3 of module M00007.
7) Sedoheptulose 7-phosphate + D-Glyceraldehyde 3-phosphate <=> D-Erythrose 4-phosphate + D-Fructose 6-phosphate. Reaction R08575 (U875_13585), as in step 2 of module M00007.
8) D-Erythrose 4-phosphate + D-Xylulose 5-phosphate <=> D-Fructose 6-phosphate + D-Glyceraldehyde 3-phosphate. Reaction R01067 (U875_02305), as in step 1 of module M00007.
9) D-Fructose 6-phosphate <=> alpha-D-Glucose 6-phosphate. alpha-D-Glucose 6-phosphate <=> D-Fructose 6-phosphate (R13199, EC 5.3.1.9). Catalysed by glucose-6-phosphate isomerase: U875_10450.
10) alpha-D-Glucose 6-phosphate <=> beta-D-Glucose 6-phosphate (R02739, EC 5.3.1.9). Catalysed by glucose-6-phosphate isomerase: U875_10450.

Further reactions
D-Fructose 1,6-bisphosphate <=> D-Glyceraldehyde 3-phosphate. D-Fructose 1,6-bisphosphate <=> Glycerone phosphate + D-Glyceraldehyde 3-phosphate (R01068, EC 4.1.2.13). Catalysed by fructose-bisphosphate aldolase, class II: U875_05960.
D-Ribose 5-phosphate <=> 5-Phospho-alpha-D-ribose 1-diphosphate. ATP + D-Ribose 5-phosphate <=> AMP + 5-Phospho-alpha-D-ribose 1-diphosphate (R01049, EC 2.7.6.1). Catalysed by ribose-phosphate pyrophosphokinase: U875_11715, U875_20970.
2-Dehydro-3-deoxy-D-gluconate => 2-Dehydro-3-deoxy-6-phospho-D-gluconate. ATP + 2-Dehydro-3-deoxy-D-gluconate <=> ADP + 2-Dehydro-3-deoxy-6-phospho-D-gluconate (R01541, EC 2.7.1.45). Catalysed by 2-dehydro-3-deoxygluconokinase: U875_10055.
D-Fructose 1,6-bisphosphate => D-Fructose 6-phosphate. D-Fructose 1,6-bisphosphate + H2O <=> D-Fructose 6-phosphate + Orthophosphate (R00762, EC 3.1.3.11). Catalysed by fructose-1,6-bisphosphatase I: U875_07000.
alpha-D-Glucose 6-phosphate <=> beta-D-Fructose 6-phosphate (R02740, EC 5.3.1.9). Catalysed by glucose-6-phosphate isomerase: U875_10450.
D-Gluconic acid => 6-Phospho-D-gluconate. ATP + D-Gluconic acid <=> ADP + 6-Phospho-D-gluconate (R01737, EC 2.7.1.12). Catalysed by gluconokinase: U875_19475.
D-Gluconic acid <=> 2-Keto-D-gluconic acid. D-Gluconic acid + NADP+ <=> 2-Keto-D-gluconic acid + NADPH + H+ (R01739, EC 1.1.1.215). Catalysed by glyoxylate/hydroxypyruvate/2-ketogluconate reductase: U875_03370.
D-Gluconic acid => 2-Keto-D-gluconic acid. D-Gluconic acid + FAD <=> 2-Keto-D-gluconic acid + FADH2 (R01741, EC 1.1.99.3). Catalysed by gluconate 2-dehydrogenase alpha chain: U875_15910; gluconate 2-dehydrogenase gamma chain: U875_15915; gluconate 2-dehydrogenase (acceptor) , cytochrome c subunit: U875_15905.
alpha-D-Ribose 1-phosphate <=> D-Ribose 5-phosphate (R01057, EC 5.4.2.2). Catalysed by phosphomannomutase / phosphoglucomutase: U875_02800.
beta-D-Glucose <=> D-Glucono-1,5-lactone. beta-D-Glucose + NAD+ <=> D-Glucono-1,5-lactone + NADH + H+ (R01520, EC 1.1.1.47). Catalysed by glucose 1-dehydrogenase: U875_07445.
beta-D-Glucose <=> D-Glucono-1,5-lactone. beta-D-Glucose + NADP+ <=> D-Glucono-1,5-lactone + NADPH + H+ (R01521, EC 1.1.1.47). Catalysed by glucose 1-dehydrogenase: U875_07445.
D-Ribose 1,5-bisphosphate => 5-Phospho-alpha-D-ribose 1-diphosphate. D-Ribose 1,5-bisphosphate + ATP <=> 5-Phospho-alpha-D-ribose 1-diphosphate + ADP (R06836, EC 2.7.4.23). Catalysed by ribose 1,5-bisphosphokinase: U875_20780.

Other genes on the map
U875_19500: bifunctional glyoxylate/hydroxypyruvate reductase

Modules complete in this genome
PRPP biosynthesis, ribose-5P => PRPP (M00005)
Pentose phosphate pathway, non-oxidative phase, fructose-6P => ribose-5P (M00007)
Entner-Doudoroff pathway, glucose-6P => glyceraldehyde-3P + pyruvate (M00008)
